Path2Models BMID000000141544: Nicotinate and nicotinamide metabolism
Organism: Enterobacter sp. (strain 638)
22 reactions and 24 genes.
The model assigns no subsystems; reactions are grouped by the KEGG pathway of their KEGG reaction, so a group may be only a fragment of its pathway. Arrows are two-way because the pipeline did not curate directions.

1. L-aspartate:oxygen oxidoreductase (MNXR55085_i), EC 1.4.3.16
   H(+) + hydrogen peroxide + Iminoaspartate <=> dioxygen + L-aspartate(1-)  (intracellular)
   Genes: Ent638_3061
   KEGG R00481

2. L-aspartate:NADP+ oxidoreductase (deaminating) (MNXR60407_i), EC 1.4.1.21
   H(+) + H(+) + Iminoaspartate + NADPH <=> L-aspartate(1-) + NADP(+)  (intracellular)
   Genes: Ent638_3061
   KEGG R07407

3. L-aspartate:NAD+ oxidoreductase (deaminating) (MNXR55081_i), EC 1.4.1.21
   H(+) + H(+) + NADH(2-) + Iminoaspartate <=> L-aspartate(1-) + NAD(+)  (intracellular)
   Genes: Ent638_3061
   KEGG R07410

4. deamido-NAD+:ammonia ligase (AMP-forming) (MNXR3769_i), EC 6.3.1.5, 6.3.5.1
   H(+) + diphosphate(3-) + AMP + NAD(+) <=> NH4(+) + ATP + deamido-NAD(2-)  (intracellular)
   Genes: Ent638_1704 or MetaCyc_GJC8_1289_MONOMER
   KEGG R00189

5. Deamino-NAD+ nucleotidohydrolase (MNXR1659_i), EC 3.6.1.22, 3.6.1.9
   H2O + deamido-NAD(2-) <=> 2 H(+) + AMP + nicotinate beta-D-ribonucleotide  (intracellular)
   Genes: Ent638_0209
   KEGG R03004

6. Nicotinate-nucleotide:pyrophosphate phosphoribosyltransferase (carboxylating) (MNXR55770_i), EC 2.4.2.19
   2 H(+) + 5-phosphoribosyl diphosphate + quinolinate(2-) <=> diphosphate(3-) + CO(2) + nicotinate beta-D-ribonucleotide  (intracellular)
   Genes: Ent638_0653 or MetaCyc_GJC8_1880_MONOMER
   KEGG R03348

7. Nicotinate D-ribonucleotide phosphohydrolase (MNXR3870_i), EC 3.1.3.5
   nicotinate beta-D-ribonucleotide + H2O <=> beta-D-ribosylnicotinate + phosphate  (intracellular)
   Genes: Ent638_0533 or Ent638_0959 or Ent638_2835 or Ent638_3215
   KEGG R03346

8. Nicotinate D-ribonucleoside:orthophosphate ribosyltransferase (MNXR3856_i), EC 2.4.2.1
   H(+) + nicotinate + alpha-D-ribose 1-phosphate(2-) <=> beta-D-ribosylnicotinate + phosphate  (intracellular)
   Genes: Ent638_0544
   KEGG R02295

9. ATP:nicotinamide-nucleotide adenylyltransferase (MNXR3836_i), EC 2.7.7.1, 2.7.7.18
   H(+) + nicotinate beta-D-ribonucleotide + ATP <=> diphosphate(3-) + deamido-NAD(2-)  (intracellular)
   Genes: Ent638_1173 or MetaCyc_GJC8_1605_MONOMER
   KEGG R03005

10. Deamido-NAD+:L-glutamine amido-ligase (AMP-forming) (MNXR33034_i), EC 6.3.1.5, 6.3.5.1
   H2O + ATP + deamido-NAD(2-) + L-glutamine zwitterion <=> H(+) + diphosphate(3-) + AMP + NAD(+) + L-glutamate  (intracellular)
   Genes: Ent638_1704 or MetaCyc_GJC8_1289_MONOMER
   KEGG R00257

11. NAD+ phosphohydrolase (MNXR3745_i), EC 3.6.1.22, 3.6.1.9, 6.5.1.2
   H2O + NAD(+) <=> 2 H(+) + AMP + beta-nicotinamide D-ribonucleotide  (intracellular)
   Genes: Ent638_0209
   KEGG R00103

12. ATP:nicotinamide-nucleotide adenylyltransferase (MNXR3827_i), EC 2.7.7.1, 2.7.7.18
   H(+) + ATP + beta-nicotinamide D-ribonucleotide <=> diphosphate(3-) + NAD(+)  (intracellular)
   Genes: Ent638_1173
   KEGG R00137

13. ATP:NAD+ 2'-phosphotransferase (MNXR3759_i), EC 2.7.1.23
   H(+) + NADP(+) + ADP <=> ATP + NAD(+)  (intracellular)
   Genes: Ent638_3095 or Ent638_1849 or Ent638_1850 or Ent638_4024 or MetaCyc_GJC8_1017_MONOMER
   KEGG R00104

14. NADPH:NAD+ oxidoreductase (MNXR3771_i), EC 1.6.1.1, 1.6.1.2
   NADPH + NAD(+) <=> NADH(2-) + NADP(+)  (intracellular)
   Genes: Ent638_4024 or Ent638_1849 or Ent638_1850 or Ent638_3095
   KEGG R00112

15. NAD nucleosidase, mitochondrial (MNXR3760_i), EC 3.2.2.5, 3.2.2.6, 3.5.1.-
   H2O + NAD(+) <=> H(+) + nicotinamide + ADP-D-ribose  (intracellular)
   KEGG R00102

16. Nicotinamide amidohydrolase (MNXR3835_i), EC 3.5.1.19
   H2O + nicotinamide <=> NH4(+) + nicotinate  (intracellular)
   Genes: Ent638_1679 or MetaCyc_GJC8_402_MONOMER
   KEGG R01268

17. Nicotinate D-ribonucleotide:diphosphate phosphoribosyltransferase (MNXR55749_i), EC 2.4.2.11
   H(+) + nicotinate + 5-phosphoribosyl diphosphate <=> diphosphate(3-) + nicotinate beta-D-ribonucleotide  (intracellular)
   Genes: Ent638_1450 or MetaCyc_GJC8_1290_MONOMER
   KEGG R01724

18. Nicotinamide-D-ribonucleotide amidohydrolase (MNXR3828_i), EC 3.5.1.42
   H2O + beta-nicotinamide D-ribonucleotide <=> NH4(+) + nicotinate beta-D-ribonucleotide  (intracellular)
   Genes: MetaCyc_GJC8_1794_MONOMER
   KEGG R02322

19. N-Ribosylnicotinamide:orthophosphate ribosyltransferase (MNXR4360_i), EC 2.4.2.1
   H(+) + nicotinamide + alpha-D-ribose 1-phosphate(2-) <=> beta-nicotinamide D-riboside + phosphate  (intracellular)
   Genes: Ent638_0544
   KEGG R02294

20. Nicotinamide ribonucleotide phosphohydrolase (MNXR15016_i), EC 3.1.3.5
   H2O + beta-nicotinamide D-ribonucleotide <=> beta-nicotinamide D-riboside + phosphate  (intracellular)
   Genes: Ent638_0533 or Ent638_0959 or Ent638_2835 or Ent638_3215
   KEGG R02323

21. Nicotinamide D-ribonucleotide phosphoribohydrolase (MNXR55768_i), EC 3.2.2.14
   H2O + beta-nicotinamide D-ribonucleotide <=> H(+) + nicotinamide + D-ribose 5-phosphate  (intracellular)
   KEGG R01270

22. glycerone phosphate:iminosuccinate alkyltransferase (cyclizing) (MNXR55871_i), EC 2.5.1.72
   Iminoaspartate + glycerone phosphate <=> 2 H2O + quinolinate(2-) + phosphate  (intracellular)
   Genes: Ent638_1241
   KEGG R04292